Path2Models BMID000000142034: Lipoic acid metabolism
Organism: Pseudomonas putida (strain W619)
4 reactions and 2 genes.
The model assigns no subsystems; reactions are grouped by the KEGG pathway of their KEGG reaction, so a group may be only a fragment of its pathway. Arrows are two-way because the pipeline did not curate directions.

1. protein N6-(octanoyl)lysine:sulfur sulfurtransferase (MNXR60506_i), EC 2.8.1.8
   2 5'-deoxyadenosine + 2 L-methionine zwitterion + a [lipoyl-carrier protein] N6-lipoyl-L-lysine <-> 2 S-adenosyl-L-methionine + Protein N6-(octanoyl)lysine + 2 a sulfur acceptor  (intracellular)
   Genes: PputW619_0621

2. octanoyl-[acp]:protein N6-octanoyltransferase (MNXR48828_i), EC 2.3.1.181
   apoprotein + octanoyl-[acyl-carrier protein] <-> Protein N6-(octanoyl)lysine + holo-[acyl-carrier protein]  (intracellular)
   Genes: PputW619_0620

3. lipoyl-[acp]:protein N6-lipoyltransferase (MNXR60508_i), EC 2.3.1.181
   holo-[acyl-carrier protein] + a [lipoyl-carrier protein] N6-lipoyl-L-lysine <-> Lipoyl-[acp] + apoprotein  (intracellular)
   Genes: PputW619_0620

4. octanoyl-[acp]:sulfur sulfurtransferase (MNXR60507_i), EC 2.8.1.8
   2 5'-deoxyadenosine + 2 L-methionine zwitterion + Lipoyl-[acp] <-> 2 S-adenosyl-L-methionine + 2 a sulfur acceptor + octanoyl-[acyl-carrier protein]  (intracellular)
   Genes: PputW619_0621

Genes: PputW619_0621, PputW619_0620